One subsystem of ecModel (Yeast-Species-GEMs, ec_yHMPu5000034710_Kluyveromyces_dobzhanskii_GEM), a genome-scale metabolic model of an organism that the file does not name: 12 reactions and 8 genes.

1. GPI-anchor assembly, step 2, EC 3.5.1.89
   6-(N-acetyl-alpha-D-glucosaminyl)-1-phosphatidyl-1D-myo-inositol + H2O -> 6-(alpha-D-glucosaminyl)-1-phosphatidyl-1D-myo-inositol + acetate + H+  (endoplasmic reticulum)
   Genes: A0A0A8L3H8_9SACH

2. GPI-anchor assembly, step 2 (reversible), EC 3.5.1.89
   6-(alpha-D-glucosaminyl)-1-phosphatidyl-1D-myo-inositol + acetate + H+ -> 6-(N-acetyl-alpha-D-glucosaminyl)-1-phosphatidyl-1D-myo-inositol + H2O  (endoplasmic reticulum)
   Genes: A0A0A8L3H8_9SACH

3. acylation of GPI inositol at 2 position, GPI-anchor assembly, step 3 (No1)
   6-(alpha-D-glucosaminyl)-1-phosphatidyl-1D-myo-inositol [endoplasmic reticulum] + palmitoyl-CoA [endoplasmic reticulum] + 0.0017361 prot_A0A0A8LAV8 [cytoplasm] -> 6-(alpha-D-glucosaminyl)-O-acyl-1-phosphatidyl-1D-myo-inositol [endoplasmic reticulum] + CoA [endoplasmic reticulum]
   Genes: A0A0A8LAV8_9SACH

4. GPI-anchor assembly, step 5 (No1)
   6-(alpha-D-glucosaminyl)-O-acyl-1-phosphatidyl-1D-myo-inositol [endoplasmic reticulum] + dolichyl D-mannosyl phosphate [endoplasmic reticulum] + 5.848e-07 prot_A0A0A8L3C7 [cytoplasm] + 5.848e-07 prot_A0A0A8L690 [cytoplasm] -> 6-O-[alpha-D-mannosyl-(1->4)-alpha-D-glucosaminyl]-O-acyl-1-phosphatidyl-1D-myo-inositol [endoplasmic reticulum] + dolichyl phosphate [endoplasmic reticulum]
   Genes: A0A0A8L3C7_9SACH and A0A0A8L690_9SACH

5. GPI-anchor assembly, step 6, EC 2.-.-.-
   6-O-[alpha-D-mannosyl-(1->4)-alpha-D-glucosaminyl]-O-acyl-1-phosphatidyl-1D-myo-inositol + phosphatidylethanolamine backbone -> 6-O-{2-O-[(2-aminoethyl)phosphoryl]-alpha-D-mannosyl-(1->4)-alpha-D-glucosaminyl}-O-acyl-1-phosphatidyl-1D-myo-inositol  (endoplasmic reticulum)
   Genes: A0A0A8L255_9SACH

6. GPI-anchor assembly, step 6 (reversible), EC 2.-.-.-
   6-O-{2-O-[(2-aminoethyl)phosphoryl]-alpha-D-mannosyl-(1->4)-alpha-D-glucosaminyl}-O-acyl-1-phosphatidyl-1D-myo-inositol -> 6-O-[alpha-D-mannosyl-(1->4)-alpha-D-glucosaminyl]-O-acyl-1-phosphatidyl-1D-myo-inositol + phosphatidylethanolamine backbone  (endoplasmic reticulum)
   Genes: A0A0A8L255_9SACH

7. GPI-anchor assembly, step 5 (reversible) (No1)
   6-O-[alpha-D-mannosyl-(1->4)-alpha-D-glucosaminyl]-O-acyl-1-phosphatidyl-1D-myo-inositol [endoplasmic reticulum] + dolichyl phosphate [endoplasmic reticulum] + 5.848e-07 prot_A0A0A8L3C7 [cytoplasm] + 5.848e-07 prot_A0A0A8L690 [cytoplasm] -> 6-(alpha-D-glucosaminyl)-O-acyl-1-phosphatidyl-1D-myo-inositol [endoplasmic reticulum] + dolichyl D-mannosyl phosphate [endoplasmic reticulum]
   Genes: A0A0A8L3C7_9SACH and A0A0A8L690_9SACH

8. acylation of GPI inositol at 2 position, GPI-anchor assembly, step 3 (reversible) (No1)
   6-(alpha-D-glucosaminyl)-O-acyl-1-phosphatidyl-1D-myo-inositol [endoplasmic reticulum] + CoA [endoplasmic reticulum] + 2.0129e-05 prot_A0A0A8LAV8 [cytoplasm] -> 6-(alpha-D-glucosaminyl)-1-phosphatidyl-1D-myo-inositol [endoplasmic reticulum] + palmitoyl-CoA [endoplasmic reticulum]
   Genes: A0A0A8LAV8_9SACH

9. GPI-anchor assembly, step 8 (No1)
   6-O-{alpha-D-mannosyl-(1->6)-2-O-[(2-aminoethyl)phosphoryl]-alpha-D-mannosyl-(1->4)-alpha-D-glucosaminyl}-O-acyl-1-phosphatidyl-1D-myo-inositol [endoplasmic reticulum] + dolichyl D-mannosyl phosphate [endoplasmic reticulum] + 5.848e-07 prot_A0A0A8L9I5 [cytoplasm] -> 6-O-{alpha-D-mannosyl-(1->2)-alpha-D-mannosyl-(1->6)-2-O-[(2-aminoethyl)phosphoryl]-alpha-D-mannosyl-(1->4)-alpha-D-glucosaminyl}-O-acyl-1-phosphatidyl-1D-myo-inositol [endoplasmic reticulum]
   Genes: A0A0A8L9I5_9SACH

10. GPI-anchor assembly, step 9, EC 2.-.-.-
   6-O-{alpha-D-mannosyl-(1->2)-alpha-D-mannosyl-(1->6)-2-O-[(2-aminoethyl)phosphoryl]-alpha-D-mannosyl-(1->4)-alpha-D-glucosaminyl}-O-acyl-1-phosphatidyl-1D-myo-inositol + phosphatidylethanolamine backbone -> 6-[6-(2-aminoethylphosphoryl)-alpha-mannosyl-(1->6)-2-(2-aminoethylphosphoryl)-alpha-mannosyl-(1->6)-alpha-2-(2-aminoethylphosphoryl)mannosyl-(1->4)-alpha-glucosaminyl]-O-acyl-1-phosphatidyl-1D-myo-inositol + diglyceride backbone  (endoplasmic reticulum)
   Genes: A0A0A8L2T4_9SACH or A0A0A8L514_9SACH

11. GPI-anchor assembly, step 9 (reversible), EC 2.-.-.-
   6-[6-(2-aminoethylphosphoryl)-alpha-mannosyl-(1->6)-2-(2-aminoethylphosphoryl)-alpha-mannosyl-(1->6)-alpha-2-(2-aminoethylphosphoryl)mannosyl-(1->4)-alpha-glucosaminyl]-O-acyl-1-phosphatidyl-1D-myo-inositol + diglyceride backbone -> 6-O-{alpha-D-mannosyl-(1->2)-alpha-D-mannosyl-(1->6)-2-O-[(2-aminoethyl)phosphoryl]-alpha-D-mannosyl-(1->4)-alpha-D-glucosaminyl}-O-acyl-1-phosphatidyl-1D-myo-inositol + phosphatidylethanolamine backbone  (endoplasmic reticulum)
   Genes: A0A0A8L2T4_9SACH or A0A0A8L514_9SACH

12. GPI-anchor assembly, step 8 (reversible) (No1)
   6-O-{alpha-D-mannosyl-(1->2)-alpha-D-mannosyl-(1->6)-2-O-[(2-aminoethyl)phosphoryl]-alpha-D-mannosyl-(1->4)-alpha-D-glucosaminyl}-O-acyl-1-phosphatidyl-1D-myo-inositol [endoplasmic reticulum] + 5.848e-07 prot_A0A0A8L9I5 [cytoplasm] -> 6-O-{alpha-D-mannosyl-(1->6)-2-O-[(2-aminoethyl)phosphoryl]-alpha-D-mannosyl-(1->4)-alpha-D-glucosaminyl}-O-acyl-1-phosphatidyl-1D-myo-inositol [endoplasmic reticulum] + dolichyl D-mannosyl phosphate [endoplasmic reticulum]
   Genes: A0A0A8L9I5_9SACH

Genes: A0A0A8L3H8_9SACH, A0A0A8L255_9SACH, A0A0A8L2T4_9SACH, A0A0A8L514_9SACH, A0A0A8LAV8_9SACH, A0A0A8L3C7_9SACH, A0A0A8L690_9SACH, A0A0A8L9I5_9SACH

Subsystem: Glycosylphosphatidylinositol (GPI)-anchor biosynthesis